Clostridium tetani E88 (ModelSEED/ProjectNotebooks): Fatty acid elongation
Organism: Clostridium tetani E88
12 reactions and 2 genes.
The model file names no subsystems; reactions are grouped by the subsystem or pathway that their identifiers have in BiGG, VMH, KEGG or MetaCyc, so a group may be only a fragment of its pathway.

1. (S)-3-Hydroxytetradecanoyl-CoA:NAD+ oxidoreductase, EC 1.1.1.211, 1.1.1.35
   (S)-3-Hydroxytetradecanoyl-CoA + NAD <-> 3-Oxotetradecanoyl-CoA + H+ + NADH  (cytosol)
   Genes: peg_2174

2. Lauroyl-CoA:acetyl-CoA C-acyltransferase, EC 2.3.1.16
   Lauroyl-CoA + Acetyl-CoA <-> 3-Oxotetradecanoyl-CoA + CoA  (cytosol)
   Genes: peg_239

3. (S)-Hydroxydecanoyl-CoA:NAD+ oxidoreductase, EC 1.1.1.211, 1.1.1.35
   (S)-Hydroxydecanoyl-CoA + NAD <-> H+ + 3-Oxodecanoyl-CoA + NADH  (cytosol)
   Genes: peg_2174

4. Octanoyl-CoA:acetyl-CoA C-acyltransferase, EC 2.3.1.16
   Octanoyl-CoA + Acetyl-CoA <-> 3-Oxodecanoyl-CoA + CoA  (cytosol)
   Genes: peg_239

5. Decanoyl-CoA:acetyl-CoA C-acyltransferase, EC 2.3.1.16
   Decanoyl-CoA + Acetyl-CoA <-> 3-Oxododecanoyl-CoA + CoA  (cytosol)
   Genes: peg_239

6. (S)-3-Hydroxydodecanoyl-CoA:NAD+ oxidoreductase, EC 1.1.1.211, 1.1.1.35
   (S)-3-Hydroxydodecanoyl-CoA + NAD <-> H+ + 3-Oxododecanoyl-CoA + NADH  (cytosol)
   Genes: peg_2174

7. Hexanoyl-CoA:acetyl-CoA C-acyltransferase, EC 2.3.1.16
   Hexanoyl-CoA + Acetyl-CoA <-> 3-Oxooctanoyl-CoA + CoA  (cytosol)
   Genes: peg_239

8. (S)-Hydroxyoctanoyl-CoA:NAD+ oxidoreductase, EC 1.1.1.211, 1.1.1.35
   NAD + (S)-Hydroxyoctanoyl-CoA <-> H+ + 3-Oxooctanoyl-CoA + NADH  (cytosol)
   Genes: peg_2174

9. (S)-Hydroxyhexanoyl-CoA:NAD+ oxidoreductase, EC 1.1.1.211, 1.1.1.35
   NAD + (S)-Hydroxyhexanoyl-CoA <-> H+ + NADH + 3-Oxohexanoyl-CoA  (cytosol)
   Genes: peg_2174

10. Acetyl-CoA:acetyl-CoA C-acetyltransferase, EC 2.3.1.16, 2.3.1.9
   Butyryl-CoA + Acetyl-CoA <-> 3-Oxohexanoyl-CoA + CoA  (cytosol)
   Genes: peg_239

11. (S)-3-Hydroxyhexadecanoyl-CoA:NAD+ oxidoreductase, EC 1.1.1.211, 1.1.1.35
   NAD + (S)-3-Hydroxyhexadecanoyl-CoA <-> H+ + 3-Oxopalmitoyl-CoA + NADH  (cytosol)
   Genes: peg_2174

12. myristoyl-CoA:acetylCoA C-myristoyltransferase, EC 2.3.1.155, 2.3.1.16
   Myristoyl-CoA + Acetyl-CoA <-> 3-Oxopalmitoyl-CoA + CoA  (cytosol)
   Genes: peg_239